One subsystem of bin6.mdl (vicru93/Community-scale-metabolic-modelling-in-AD), a genome-scale metabolic model of an organism or community that the file does not name: 3 reactions.
The model file names no subsystems; reactions are grouped by the subsystem or pathway that their identifiers have in BiGG, VMH, KEGG or MetaCyc, so a group may be only a fragment of its pathway.

1. 1,4-dihydroxy-2-naphthoate octaprenyltransferase, EC 2.5.1.74
   1-4-Dihydroxy-2-naphthoate + Farnesylfarnesylgeraniol → CO2 + PPi + 2-Demethylmenaquinol 8  (cytosol)

2. 5-demethylubiquinone-8 methyltransferase, EC 2.1.1.64
   2-Octaprenyl-3-methyl-5-hydroxy-6-methoxy-1,4-benzoquinol + S-Adenosyl-L-methionine → S-Adenosyl-homocysteine + H+ + Ubiquinol-8  (cytosol)

3. 2-Octaprenyl-6-methoxy-benzoquinol methylase, EC 2.1.1.201
   S-Adenosyl-L-methionine + 2-Octaprenyl-6-methoxy-1,4-benzoquinol → S-Adenosyl-homocysteine + H+ + 2-Octaprenyl3-methyl-6-methoxy- 1,4-benzoquinol  (cytosol)

Subsystem: superpathway of chorismate metabolism